One subsystem of filtered-Reactions.tbl (DriesClose/Validation-PaRMMoSaHN), a genome-scale metabolic model of an organism or community that the file does not name: 3 reactions and 1 gene.

- S-Adenosyl-L-methionine + Demethylphylloquinone => H+ + S-Adenosyl-homocysteine + Vitamin K1 in the cytosol. rxn04674 (EC 2.1.1.163), encoded by MAHDIM_09405.
- S-Adenosyl-L-methionine + 2-Demethylmenaquinol 8 => H+ + S-Adenosyl-homocysteine + Menaquinol 8 in the cytosol. S-adenosylmethione:2-demthylmenaquinole methyltransferase (menaquinone 8) (EC 2.1.1.163), encoded by MAHDIM_09405.
- S-Adenosyl-L-methionine + 2-[(2E,6E,10E,14E,18E)-3,7,11,15,19,23-hexamethyltetracosa-2,6,10,14,18,22-hexaen-1-yl]naphthalene-1,4-diol => H+ + S-Adenosyl-homocysteine + Menaquinol6 in the cytosol. RXN-9220 (EC 2.1.1.163), encoded by MAHDIM_09405.

Subsystem: menaquinol-4 biosynthesis I